AGORA2 Cutibacterium acnes J165: Transport, extracellular (part 3 of 3)
Organism: Cutibacterium acnes J165
462 reactions and 119 genes.

301. beta-glucuronidase reaction product export Metronidazole
   Metronidazole [cytosol] -> Metronidazole [extracellular space]

302. Nicotinic acid transport by proton symport reversible
   H+ [cytosol] + Nicotinate [cytosol] <-> H+ [extracellular space] + Nicotinate [extracellular space]

303. Sodium Proton Antiporter (H:Na Is 1:1)
   H+ [extracellular space] + Sodium [cytosol] <-> H+ [cytosol] + Sodium [extracellular space]
   Genes: HMPREF9207_RS00630

304. Transport of Ammonium ion, EC 3.2.1.18
   Ammonium [extracellular space] <-> Ammonium [cytosol]

305. nitrate transport in via nitrite antiport
   Nitrite [cytosol] + Nitrate [extracellular space] -> Nitrite [extracellular space] + Nitrate [cytosol]
   Genes: 679195.3.1817_9.peg

306. transport of D-Glucuronate Nisoldipine (M5) Glucuronide
   Nisoldipine (M5) Glucuronide [extracellular space] -> Nisoldipine (M5) Glucuronide [cytosol]
   Genes: 679195.3.783_58.peg

307. beta-glucuronidase reaction product export Nisoldipine (M5)
   Nisoldipine (M5) [cytosol] -> Nisoldipine (M5) [extracellular space]

308. transport of D-Glucuronate Norverapamil Glucuronide
   Norverapamil Glucuronide [extracellular space] -> Norverapamil Glucuronide [cytosol]
   Genes: 679195.3.783_58.peg

309. beta-glucuronidase reaction product export Norverapamil
   Norverapamil [cytosol] -> Norverapamil [extracellular space]

310. transport of D-Glucuronate N-Hydroxylated Phenacetin Glucuronide
   N-Hydroxylated Phenacetin Glucuronide [extracellular space] -> N-Hydroxylated Phenacetin Glucuronide [cytosol]
   Genes: 679195.3.783_58.peg

311. beta-glucuronidase reaction product export N-Hydroxylated Phenacetin
   N-Hydroxylated Phenacetin [cytosol] -> N-Hydroxylated Phenacetin [extracellular space]

312. O2 transport in via diffusion
   O2 [extracellular space] -> O2 [cytosol]

313. transport of D-Glucuronate O-Desmethylepigalantamine Glucuronide
   O-Desmethylepigalantamine Glucuronide [extracellular space] -> O-Desmethylepigalantamine Glucuronide [cytosol]
   Genes: 679195.3.783_58.peg

314. beta-glucuronidase reaction product export O-Desmethylepigalantamine
   O-Desmethylepigalantamine [cytosol] -> O-Desmethylepigalantamine [extracellular space]

315. transport of D-Glucuronate O-Desmethylgalantamine Glucuronide
   O-Desmethylgalantamine Glucuronide [extracellular space] -> O-Desmethylgalantamine Glucuronide [cytosol]
   Genes: 679195.3.783_58.peg

316. beta-glucuronidase reaction product export O-Desmethylgalantamine
   O-Desmethylgalantamine [cytosol] -> O-Desmethylgalantamine [extracellular space]

317. transport of D-Glucuronate Etravarine Monohydroxylated Glucuronide (M7)
   Etravarine Monohydroxylated Glucuronide (M7) [extracellular space] -> Etravarine Monohydroxylated Glucuronide (M7) [cytosol]
   Genes: 679195.3.783_58.peg

318. beta-glucuronidase reaction product export Etravarine Monohydroxylated (M1  M2  M3)
   Etravarine Monohydroxylated (M1, M2, M3) [cytosol] -> Etravarine Monohydroxylated (M1, M2, M3) [extracellular space]

319. transport of D-Glucuronate Phenobarbital O-Glucuronide
   Phenobarbital O-Glucuronide [extracellular space] -> Phenobarbital O-Glucuronide [cytosol]
   Genes: 679195.3.783_58.peg

320. beta-glucuronidase reaction product export P-Hydroxyphenobarbital
   P-Hydroxyphenobarbital [cytosol] -> P-Hydroxyphenobarbital [extracellular space]

321. Oxalate secretion by diffusion
   oxalate(2-) [cytosol] -> oxalate(2-) [extracellular space]

322. Lead (Pb+2) ABC transporter
   ATP [cytosol] + H2O [cytosol] + Lead [cytosol] -> ADP [cytosol] + H+ [cytosol] + Lead [extracellular space] + phosphate [cytosol]
   Genes: HMPREF9207_RS03750 or HMPREF9207_RS09600

323. L-phenylalanine reversible transport via proton symport
   H+ [extracellular space] + L-phenylalanine [extracellular space] <-> H+ [cytosol] + L-phenylalanine [cytosol]
   Genes: 679195.3.1296_17.peg or 679195.3.28_17.peg

324. transport of D-Glucuronate 3-(3-hydroxyphenyl)propionate glucuronide
   3-(3-Hydroxyphenyl)Propionate Glucuronide [extracellular space] -> 3-(3-Hydroxyphenyl)Propionate Glucuronide [cytosol]
   Genes: 679195.3.783_58.peg

325. beta-glucuronidase reaction product export 3-(3-hydroxyphenyl)propionate
   p-hydroxyphenylpropionic acid [cytosol] -> p-hydroxyphenylpropionic acid [extracellular space]

326. transport of D-Glucuronate Phenacetin Glucuronide
   Phenacetin Glucuronide [extracellular space] -> Phenacetin Glucuronide [cytosol]
   Genes: 679195.3.783_58.peg

327. pimelate transport via diffusion, reversible
   Pimelate [extracellular space] <-> Pimelate [cytosol]

328. phosphate transport via ABC system, EC 3.6.3.27
   ATP [cytosol] + H2O [cytosol] + phosphate [extracellular space] -> ADP [cytosol] + H+ [cytosol] + 2 phosphate [cytosol]
   Genes: HMPREF9207_RS00175 and HMPREF9207_RS00170 and HMPREF9207_RS00180 and HMPREF9207_RS00165

329. Transport of Orthophosphate, EC 3.2.1.18
   H+ [extracellular space] + phosphate [extracellular space] <-> H+ [cytosol] + phosphate [cytosol]
   Genes: HMPREF9207_RS04880

330. Pantothenate sodium symporter
   Sodium [extracellular space] + (R)-Pantothenate [extracellular space] -> Sodium [cytosol] + (R)-Pantothenate [cytosol]

331. Propionate transport via proton symport reversible
   H+ [cytosol] + Propionate [cytosol] <-> H+ [extracellular space] + Propionate [extracellular space]

332. Diphosphate exporter
   Diphosphate [cytosol] -> Diphosphate [extracellular space]
   Genes: HMPREF9207_RS04880

333. transport of D-Glucuronate Probenecid Acyl Beta-D-Glucuronide
   Probenecid Acyl Beta-D-Glucuronide [extracellular space] -> Probenecid Acyl Beta-D-Glucuronide [cytosol]
   Genes: 679195.3.783_58.peg

334. beta-glucuronidase reaction product export Probenecid
   Probenecid [cytosol] -> Probenecid [extracellular space]

335. transport of D-Glucuronate Prontosil Glucuronide
   Prontosil Glucuronide [extracellular space] -> Prontosil Glucuronide [cytosol]
   Genes: 679195.3.783_58.peg

336. beta-glucuronidase reaction product export Prontosil
   Prontosil [cytosol] -> Prontosil [extracellular space]

337. transport of D-Glucuronate Propranolol Glucuronide
   Propranolol Glucuronide [extracellular space] -> Propranolol Glucuronide [cytosol]
   Genes: 679195.3.783_58.peg

338. beta-glucuronidase reaction product export Propranolol
   Propranolol [cytosol] -> Propranolol [extracellular space]

339. L-proline transport via ABC system
   ATP [cytosol] + H2O [cytosol] + L-proline [extracellular space] -> ADP [cytosol] + H+ [cytosol] + phosphate [cytosol] + L-proline [cytosol]
   Genes: (HMPREF9207_RS10405 or HMPREF9207_RS01605) or HMPREF9207_RS10420

340. transport of D-Glucuronate Paroxetine Mii Glucuronide
   Paroxetine Mii Glucuronide [extracellular space] -> Paroxetine Mii Glucuronide [cytosol]
   Genes: 679195.3.783_58.peg

341. beta-glucuronidase reaction product export Paroxetine Mii
   Paroxetine Mii [cytosol] -> Paroxetine Mii [extracellular space]

342. transport of D-Glucuronate Paroxetine Mi Glucuronide
   Paroxetine Mi Glucuronide [extracellular space] -> Paroxetine Mi Glucuronide [cytosol]
   Genes: 679195.3.783_58.peg

343. beta-glucuronidase reaction product export Paroxetine Mi
   Paroxetine Mi [cytosol] -> Paroxetine Mi [extracellular space]

344. transport of D-Glucuronate pitavastatin-glucuronide
   pitavastatin-glucuronide [extracellular space] -> pitavastatin-glucuronide [cytosol]
   Genes: 679195.3.783_58.peg

345. beta-glucuronidase reaction product export pitavastatin
   pitavastatin [cytosol] -> pitavastatin [extracellular space]

346. transport of D-Glucuronate pravastatin glucuronide
   pravastatin glucuronide [extracellular space] -> pravastatin glucuronide [cytosol]
   Genes: 679195.3.783_58.peg

347. beta-glucuronidase reaction product export pravastatin
   pravastatin [cytosol] -> pravastatin [extracellular space]

348. Pyridoxine transport via ECF transporter
   ATP [cytosol] + H2O [cytosol] + Pyridoxine [extracellular space] -> ADP [cytosol] + H+ [cytosol] + phosphate [cytosol] + Pyridoxine [cytosol]

349. transport of D-Glucuronate Lactam N-Glucuronide Of R406
   Lactam N-Glucuronide Of R406 [extracellular space] -> Lactam N-Glucuronide Of R406 [cytosol]
   Genes: 679195.3.783_58.peg

350. beta-glucuronidase reaction product export R406
   R406 [cytosol] -> R406 [extracellular space]

351. transport of D-Glucuronate Glucuronide R529
   Glucuronide R529 [extracellular space] -> Glucuronide R529 [cytosol]
   Genes: 679195.3.783_58.peg

352. beta-glucuronidase reaction product export R529
   R529 [cytosol] -> R529 [extracellular space]

353. Transport of regorafenib-glucuronide
   regorafenib-N-ß-glucuronide [extracellular space] -> regorafenib-N-ß-glucuronide [cytosol]
   Genes: 679195.3.783_58.peg

354. beta-glucuronidase reaction product export regorafenib
   Regorafenib [cytosol] -> Regorafenib [extracellular space]

355. transport of D-Glucuronate Repaglinide Acyl-Beta-D-Glucuronide
   Repaglinide Acyl-Beta-D-Glucuronide [extracellular space] -> Repaglinide Acyl-Beta-D-Glucuronide [cytosol]
   Genes: 679195.3.783_58.peg

356. beta-glucuronidase reaction product export Repaglinide
   Repaglinide [cytosol] -> Repaglinide [extracellular space]

357. transport of D-Glucuronate SKF 104557 Carbamyl Glucuronide
   SKF 104557 Carbamyl Glucuronide [extracellular space] -> SKF 104557 Carbamyl Glucuronide [cytosol]
   Genes: 679195.3.783_58.peg

358. beta-glucuronidase reaction product export SKF 104557  (N-Despropyl Ropinirole)
   SKF 104557 (N-Despropyl Ropinirole) [cytosol] -> SKF 104557 (N-Despropyl Ropinirole) [extracellular space]

359. transport of D-Glucuronate SKF 96990 Glucuronide
   SKF 96990 Glucuronide [extracellular space] -> SKF 96990 Glucuronide [cytosol]
   Genes: 679195.3.783_58.peg

360. beta-glucuronidase reaction product export SKF 96990
   SKF 96990 [cytosol] -> SKF 96990 [extracellular space]

361. transport of D-Glucuronate SKF 89124 Glucuronide
   SKF 89124 Glucuronide [extracellular space] -> SKF 89124 Glucuronide [cytosol]
   Genes: 679195.3.783_58.peg

362. beta-glucuronidase reaction product export Hydroxy Ropinirole
   Hydroxy Ropinirole [cytosol] -> Hydroxy Ropinirole [extracellular space]

363. transport of D-Glucuronate rosuvastatin-glucuronide
   rosuvastatin-glucuronide [extracellular space] -> rosuvastatin-glucuronide [cytosol]
   Genes: 679195.3.783_58.peg

364. beta-glucuronidase reaction product export rosuvastatin
   rosuvastatin [cytosol] -> rosuvastatin [extracellular space]

365. transport of D-Glucuronate R-6-Hydroxywarfarin Glucuronate
   R-6-Hydroxywarfarin Glucuronate [extracellular space] -> R-6-Hydroxywarfarin Glucuronate [cytosol]
   Genes: 679195.3.783_58.peg

366. beta-glucuronidase reaction product export R-6-Hydroxywarfarin
   R-6-Hydroxywarfarin [cytosol] -> R-6-Hydroxywarfarin [extracellular space]

367. transport of D-Glucuronate R-7-Hydroxy Warfarin Glucuronate
   R-7-Hydroxy Warfarin Glucuronate [extracellular space] -> R-7-Hydroxy Warfarin Glucuronate [cytosol]
   Genes: 679195.3.783_58.peg

368. beta-glucuronidase reaction product export R-7-Hydroxywarfarin
   R-7-Hydroxywarfarin [cytosol] -> R-7-Hydroxywarfarin [extracellular space]

369. transport of D-Glucuronate R-8-Hydroxywarfarin Glucuronate
   R-8-Hydroxywarfarin Glucuronate [extracellular space] -> R-8-Hydroxywarfarin Glucuronate [cytosol]
   Genes: 679195.3.783_58.peg

370. beta-glucuronidase reaction product export R-8-Hydroxywarfarin
   R-8-Hydroxywarfarin [cytosol] -> R-8-Hydroxywarfarin [extracellular space]

371. salicin transport via PEP:Pyr PTS
   Phosphoenolpyruvate [cytosol] + Salicin [extracellular space] -> Pyruvate [cytosol] + Salicin 6-phosphate [cytosol]
   Genes: unknown gene and HMPREF9207_RS00115 and HMPREF9207_RS10790 and HMPREF9207_RS10790 and HMPREF9207_RS10790

372. D sorbitol transport via PEPPyr PTS
   Phosphoenolpyruvate [cytosol] + D-glucitol [extracellular space] -> Pyruvate [cytosol] + D-Sorbitol 6-phosphate [cytosol]
   Genes: HMPREF9207_RS00115 and unknown gene and HMPREF9207_RS01575 and (HMPREF9207_RS00100 or HMPREF9207_RS01570) and HMPREF9207_RS01580

373. beta-glucuronidase reaction product export Sb-611855 (Intermediate Of M3)
   Sb-611855 (Intermediate Of M3) [cytosol] -> Sb-611855 (Intermediate Of M3) [extracellular space]

374. beta-glucuronidase reaction product export Sb_Y (Intermediate Of M4)
   Sb_Y (Intermediate Of M4) [cytosol] -> Sb_Y (Intermediate Of M4) [extracellular space]

375. transport of D-Glucuronate SCH 488128
   SCH 488128 [extracellular space] -> SCH 488128 [cytosol]
   Genes: 679195.3.783_58.peg

376. transport of D-Glucuronate SCH 57871 Glucuronide
   SCH 57871 Glucuronide [extracellular space] -> SCH 57871 Glucuronide [cytosol]
   Genes: 679195.3.783_58.peg

377. beta-glucuronidase reaction product export SCH 57871
   SCH 57871 [cytosol] -> SCH 57871 [extracellular space]

378. transport of D-Glucuronate Nw 1689 Acyl Glucuronide
   Nw 1689 Acyl Glucuronide [extracellular space] -> Nw 1689 Acyl Glucuronide [cytosol]
   Genes: 679195.3.783_58.peg

379. beta-glucuronidase reaction product export Nw 1689 (N-Dealkylated Safinamide)
   Nw 1689 (N-Dealkylated Safinamide) [cytosol] -> Nw 1689 (N-Dealkylated Safinamide) [extracellular space]

380. transport of D-Glucuronate Sulfathiazole Glucuronide
   Sulfathiazole Glucuronide [extracellular space] -> Sulfathiazole Glucuronide [cytosol]
   Genes: 679195.3.783_58.peg

381. beta-glucuronidase reaction product export Sulfathiazole
   Sulfathiazole [cytosol] -> Sulfathiazole [extracellular space]

382. transport of D-Glucuronate simvastatin-acyl-glucuronide
   simvastatin-acyl-glucuronide [extracellular space] -> simvastatin-acyl-glucuronide [cytosol]
   Genes: 679195.3.783_58.peg

383. transport of D-Glucuronate 2-Sulfamoylacetylphenol Glucuronide
   2-Sulfamoylacetylphenol Glucuronide [extracellular space] -> 2-Sulfamoylacetylphenol Glucuronide [cytosol]
   Genes: 679195.3.783_58.peg

384. beta-glucuronidase reaction product export 2-Sulfamoylacetylphenol
   2-Sulfamoylacetylphenol [cytosol] -> 2-Sulfamoylacetylphenol [extracellular space]

385. beta-glucuronidase reaction product export simvastatin dihydroxy acid form
   simvastatin dihydroxy acid form [cytosol] -> simvastatin dihydroxy acid form [extracellular space]

386. transport of D-Glucuronate SN38 glucuronide
   SN38 glucuronide [extracellular space] -> SN38 glucuronide [cytosol]
   Genes: 679195.3.783_58.peg

387. beta-glucuronidase reaction product export SN-38 (active metabolite of irinotecan)
   SN-38 [cytosol] -> SN-38 [extracellular space]

388. sulfate transport in via proton symport
   H+ [extracellular space] + sulfate [extracellular space] <-> H+ [cytosol] + sulfate [cytosol]

389. spermidine transport via ABC system, EC 3.6.3.31
   ATP [cytosol] + H2O [cytosol] + Spermidine [extracellular space] -> ADP [cytosol] + H+ [cytosol] + phosphate [cytosol] + Spermidine [cytosol]

390. transport of D-Glucuronate Sulfinpyrazone Glucuronide
   Sulfinpyrazone Glucuronide [extracellular space] -> Sulfinpyrazone Glucuronide [cytosol]
   Genes: 679195.3.783_58.peg

391. transport of D-Glucuronate Sulfinpyrazone Sulfone Glucuronide
   Sulfinpyrazone Sulfone Glucuronide [extracellular space] -> Sulfinpyrazone Sulfone Glucuronide [cytosol]
   Genes: 679195.3.783_58.peg

392. beta-glucuronidase reaction product export Sulfinpyrazone Sulfone
   Sulfinpyrazone Sulfone [cytosol] -> Sulfinpyrazone Sulfone [extracellular space]

393. beta-glucuronidase reaction product export Sulfinpyrazone
   Sulfinpyrazone [cytosol] -> Sulfinpyrazone [extracellular space]

394. transport of D-Glucuronate Sitagliptin M3 (Ether Glucuronide Conjugate Of A Hydroxylated Derivative)
   Sitagliptin M3 (Ether Glucuronide Conjugate Of A Hydroxylated Derivative) [extracellular space] -> Sitagliptin M3 (Ether Glucuronide Conjugate Of A Hydroxylated Derivative) [cytosol]
   Genes: 679195.3.783_58.peg

395. transport of D-Glucuronate Sitagliptin M4 (N-Carbomyl Glucuronide Conjugate)
   Sitagliptin M4 (N-Carbomyl Glucuronide Conjugate) [extracellular space] -> Sitagliptin M4 (N-Carbomyl Glucuronide Conjugate) [cytosol]
   Genes: 679195.3.783_58.peg

396. beta-glucuronidase reaction product export Sitagliptin
   Sitagliptin [cytosol] -> Sitagliptin [extracellular space]

397. succinate transport via proton symport
   H+ [extracellular space] + Succinate [extracellular space] <-> H+ [cytosol] + Succinate [cytosol]

398. sucrose transport via PEP:Pyr PTS, EC 2.7.1.69
   Phosphoenolpyruvate [cytosol] + Sucrose [extracellular space] -> Pyruvate [cytosol] + Sucrose 6-phosphate [cytosol]
   Genes: unknown genes and HMPREF9207_RS00115

399. transport of D-Glucuronate S-4-Hydroxywarfarin Glucuronate
   S-4-Hydroxywarfarin Glucuronate [extracellular space] -> S-4-Hydroxywarfarin Glucuronate [cytosol]
   Genes: 679195.3.783_58.peg

400. beta-glucuronidase reaction product export S-4-Hydroxywarfarin
   S-4-Hydroxywarfarin [cytosol] -> S-4-Hydroxywarfarin [extracellular space]

401. transport of D-Glucuronate S-6-Hydroxywarfarin Glucuronate
   S-6-Hydroxywarfarin Glucuronate [extracellular space] -> S-6-Hydroxywarfarin Glucuronate [cytosol]
   Genes: 679195.3.783_58.peg

402. beta-glucuronidase reaction product export S-6-Hydroxywarfarin
   S-6-Hydroxywarfarin [cytosol] -> S-6-Hydroxywarfarin [extracellular space]

403. transport of D-Glucuronate N-(2-Methyl-3-Chlorophenyl)-Anthranilic Acid
   N-(2-Methyl-3-Chlorophenyl)-Anthranilic Acid [extracellular space] -> N-(2-Methyl-3-Chlorophenyl)-Anthranilic Acid [cytosol]
   Genes: 679195.3.783_58.peg

404. transport of D-Glucuronate Troglitazone Glucuronide
   Troglitazone Glucuronide [extracellular space] -> Troglitazone Glucuronide [cytosol]
   Genes: 679195.3.783_58.peg

405. beta-glucuronidase reaction product export Troglitazone
   Troglitazone [cytosol] -> Troglitazone [extracellular space]

406. Thiamine Transport in via Proton Antiport
   H+ [cytosol] + Thiamin [extracellular space] <-> H+ [extracellular space] + Thiamin [cytosol]
   Genes: HMPREF9207_RS09925 or HMPREF9207_RS04135

407. beta-glucuronidase reaction product export thiomethyl-sulphoxide-conjugate-acetaminophen
   thiomethyl-sulphoxide-conjugate-acetaminophen [cytosol] -> thiomethyl-sulphoxide-conjugate-acetaminophen [extracellular space]

408. beta-glucuronidase reaction product export Tolfenamic Acid 1A
   Tolfenamic Acid 1A [cytosol] -> Tolfenamic Acid 1A [extracellular space]

409. beta-glucuronidase reaction product export Tolfenamic Acid 1B
   Tolfenamic Acid 1B [cytosol] -> Tolfenamic Acid 1B [extracellular space]

410. beta-glucuronidase reaction product export Tolfenamic Acid 1X
   Tolfenamic Acid 1X [cytosol] -> Tolfenamic Acid 1X [extracellular space]

411. beta-glucuronidase reaction product export Tolfenamic Acid 2A
   Tolfenamic Acid 2A [cytosol] -> Tolfenamic Acid 2A [extracellular space]

412. beta-glucuronidase reaction product export Tolfenamic Acid 2
   Tolfenamic Acid 2 [cytosol] -> Tolfenamic Acid 2 [extracellular space]

413. beta-glucuronidase reaction product export Tolfenamic Acid 3
   Tolfenamic Acid 3 [cytosol] -> Tolfenamic Acid 3 [extracellular space]

414. beta-glucuronidase reaction product export Tolfenamic Acid 4
   Tolfenamic Acid 4 [cytosol] -> Tolfenamic Acid 4 [extracellular space]

415. transport of D-Glucuronate N-(2-Hydroxymethyl-3-Chlorophenyl)-Anthranilic Acid
   N-(2-Hydroxymethyl-3-Chlorophenyl)-Anthranilic Acid [extracellular space] -> N-(2-Hydroxymethyl-3-Chlorophenyl)-Anthranilic Acid [cytosol]
   Genes: 679195.3.783_58.peg

416. transport of D-Glucuronate N-(2-Hydroxymethyl-3-Chloro-4-Hydroxyphenyl)-Anthranilic Acid
   N-(2-Hydroxymethyl-3-Chloro-4-Hydroxyphenyl)-Anthranilic Acid [extracellular space] -> N-(2-Hydroxymethyl-3-Chloro-4-Hydroxyphenyl)-Anthranilic Acid [cytosol]
   Genes: 679195.3.783_58.peg

417. transport of D-Glucuronate N-(2-Formyl-3-Chlorophenyl) Anthranilic Acid
   N-(2-Formyl-3-Chlorophenyl) Anthranilic Acid [extracellular space] -> N-(2-Formyl-3-Chlorophenyl) Anthranilic Acid [cytosol]
   Genes: 679195.3.783_58.peg

418. transport of D-Glucuronate Tolfenamic Acid M4A
   Tolfenamic Acid M4A [extracellular space] -> Tolfenamic Acid M4A [cytosol]
   Genes: 679195.3.783_58.peg

419. transport of D-Glucuronate N-(2-Methyl-3- Chloro-4-Hydroxyphenyl)-Anthranilic Acid
   N-(2-Methyl-3- Chloro-4-Hydroxyphenyl)-Anthranilic Acid [extracellular space] -> N-(2-Methyl-3- Chloro-4-Hydroxyphenyl)-Anthranilic Acid [cytosol]
   Genes: 679195.3.783_58.peg

420. transport of D-Glucuronate Tolfenamic Acid M5A
   Tolfenamic Acid M5A [extracellular space] -> Tolfenamic Acid M5A [cytosol]
   Genes: 679195.3.783_58.peg

421. transport of D-Glucuronate Tolfenamic Acid M5B
   Tolfenamic Acid M5B [extracellular space] -> Tolfenamic Acid M5B [cytosol]
   Genes: 679195.3.783_58.peg

422. transport of D-Glucuronate N-(2-Carboxy-3-Chlorophenyl)-Anthranilic Acid
   N-(2-Carboxy-3-Chlorophenyl)-Anthranilic Acid [extracellular space] -> N-(2-Carboxy-3-Chlorophenyl)-Anthranilic Acid [cytosol]
   Genes: 679195.3.783_58.peg

423. transport of D-Glucuronate N-(2-Methyl-3-Chloro-4-Metoxyphenyl)-Anthranilic Acid
   N-(2-Methyl-3-Chloro-4-Metoxyphenyl)-Anthranilic Acid [extracellular space] -> N-(2-Methyl-3-Chloro-4-Metoxyphenyl)-Anthranilic Acid [cytosol]
   Genes: 679195.3.783_58.peg

424. beta-glucuronidase reaction product export Tolfenamic Acid
   Tolfenamic Acid [cytosol] -> Tolfenamic Acid [extracellular space]

425. transport of D-Glucuronate Telmisartan Glucuronide
   Telmisartan Glucuronide [extracellular space] -> Telmisartan Glucuronide [cytosol]
   Genes: 679195.3.783_58.peg

426. beta-glucuronidase reaction product export Telmisartan
   Telmisartan [cytosol] -> Telmisartan [extracellular space]

427. beta-glucuronidase reaction product export thiomethyl-conjugate-acetaminophen
   thiomethyl-conjugate-acetaminophen [cytosol] -> thiomethyl-conjugate-acetaminophen [extracellular space]

428. transport of D-Glucuronate Tolcapone N-Acetyl Amino Glucuronide
   Tolcapone N-Acetyl Amino Glucuronide [extracellular space] -> Tolcapone N-Acetyl Amino Glucuronide [cytosol]
   Genes: 679195.3.783_58.peg

429. beta-glucuronidase reaction product export Tolcapone N-Acetyl Amino Metabolite
   Tolcapone N-Acetyl Amino Metabolite [cytosol] -> Tolcapone N-Acetyl Amino Metabolite [extracellular space]

430. transport of D-Glucuronate Tolcapone Amine Glucuronide
   Tolcapone Amine Glucuronide [extracellular space] -> Tolcapone Amine Glucuronide [cytosol]
   Genes: 679195.3.783_58.peg

431. beta-glucuronidase reaction product export Tolcapone Amine Derivative
   Tolcapone Amine Derivative [cytosol] -> Tolcapone Amine Derivative [extracellular space]

432. transport of D-Glucuronate Tolcapone 3-Beta-D-Glucuronide
   Tolcapone 3-Beta-D-Glucuronide [extracellular space] -> Tolcapone 3-Beta-D-Glucuronide [cytosol]
   Genes: 679195.3.783_58.peg

433. beta-glucuronidase reaction product export Tolcapone?è
   Tolcapone [cytosol] -> Tolcapone [extracellular space]

434. beta-glucuronidase reaction product export Tempol Hydroxylamine
   Tempol Hydroxylamine [cytosol] -> Tempol Hydroxylamine [extracellular space]

435. transport of D-Glucuronate Tempol 1-O-Glucuronide And 4-O-Glucoside
   Tempol 1-O-Glucuronide And 4-O-Glucoside [extracellular space] -> Tempol 1-O-Glucuronide And 4-O-Glucoside [cytosol]
   Genes: 679195.3.783_58.peg

436. transport of D-Glucuronate Tempol 4-O-Glucuronide
   Tempol 4-O-Glucuronide [extracellular space] -> Tempol 4-O-Glucuronide [cytosol]
   Genes: 679195.3.783_58.peg

437. beta-glucuronidase reaction product export Tempol 4-O-Glucoside
   Tempol 4-O-Glucoside [cytosol] -> Tempol 4-O-Glucoside [extracellular space]

438. trehalose transport via PEP:Pyr PTS, EC 2.7.1.69
   Phosphoenolpyruvate [cytosol] + Trehalose [extracellular space] -> Pyruvate [cytosol] + alpha,alpha-Trehalose 6-phosphate [cytosol]
   Genes: unknown genes and HMPREF9207_RS00115

439. L-tryptophan reversible transport via proton symport
   H+ [extracellular space] + L-tryptophan [extracellular space] <-> H+ [cytosol] + L-tryptophan [cytosol]
   Genes: 679195.3.1296_17.peg or 679195.3.28_17.peg

440. transport of D-Glucuronate thiomethyl-sulphoxide-acetaminophen-glucuronide
   thiomethyl-sulphoxide-acetaminophen-glucuronide [extracellular space] -> thiomethyl-sulphoxide-acetaminophen-glucuronide [cytosol]
   Genes: 679195.3.783_58.peg

441. L-tyrosine reversible transport via proton symport
   H+ [extracellular space] + L-tyrosine [extracellular space] <-> H+ [cytosol] + L-tyrosine [cytosol]
   Genes: 679195.3.1296_17.peg or 679195.3.28_17.peg

442. uracil transport in via proton symport reversible
   H+ [extracellular space] + uracil [extracellular space] <-> H+ [cytosol] + uracil [cytosol]
   Genes: (HMPREF9207_RS04135 or HMPREF9207_RS09925) or HMPREF9207_RS02525

443. L-valine reversible transport via proton symport
   H+ [extracellular space] + L-valine [extracellular space] <-> H+ [cytosol] + L-valine [cytosol]
   Genes: HMPREF9207_RS04970

444. L-Valine Transport in via Sodium Symport
   Sodium [extracellular space] + L-valine [extracellular space] -> Sodium [cytosol] + L-valine [cytosol]
   Genes: 679195.3.1286_27.peg

445. Transport of estriol-16-glucuronide
   16-Glucuronide-estriol [extracellular space] -> 16-Glucuronide-estriol [cytosol]
   Genes: 679195.3.783_58.peg

446. Postulated Transport Reaction
   Riboflavin [extracellular space] <-> Riboflavin [cytosol]
   Genes: 679195.3.1177.peg

447. Y+Lat2 Utilized Transport
   L-arginine [extracellular space] + Ornithine [cytosol] <-> L-arginine [cytosol] + Ornithine [extracellular space]
   Genes: 679195.3.161.peg or 679195.3.671.peg

448. Major Facilitator(MFS) TCDB:2.A.1.14.6
   Chloride [extracellular space] <-> Chloride [cytosol]
   Genes: WP_002515888.1 or WP_002516446.1 or HMPREF9207_RS03700 or HMPREF9207_RS06765

449. Major Facilitator (Mfs) Tcdb:2.A.18.8.1
   H+ [extracellular space] + L-serine [extracellular space] -> H+ [cytosol] + L-serine [cytosol]

450. Major Facilitator (Mfs) Tcdb:2.A.1.44.1
   L-serine [extracellular space] <-> L-serine [cytosol]
   Genes: 679195.3.2226_12.peg

451. Copper transport via ABC system, EC 3.6.3.4
   ATP [cytosol] + Cu2+ [extracellular space] + H2O [cytosol] -> ADP [cytosol] + Cu2+ [cytosol] + H+ [cytosol] + phosphate [cytosol]
   Genes: HMPREF9207_RS09600 or HMPREF9207_RS03750

452. Copper export via ATPase, EC 3.6.3, 3.6.3.4
   ATP [cytosol] + Cu2+ [cytosol] + H2O [cytosol] -> ADP [cytosol] + Cu2+ [extracellular space] + H+ [cytosol] + phosphate [cytosol]
   Genes: HMPREF9207_RS09600 or HMPREF9207_RS03750

453. transport of D-Glucuronate Hesperetin 3-O-Glucuronide (Aglycone Of Hesperidin)
   Hesperetin 3-O-Glucuronide (Aglycone Of Hesperidin) [extracellular space] -> Hesperetin 3-O-Glucuronide (Aglycone Of Hesperidin) [cytosol]
   Genes: 679195.3.783_58.peg

454. beta-glucuronidase reaction product export Hesperetin 3-O-Glucuronide (Aglycone Of Hesperidin)
   Hesperetin 3-O-Glucuronide (Aglycone Of Hesperidin) [cytosol] -> Hesperetin 3-O-Glucuronide (Aglycone Of Hesperidin) [extracellular space]

455. transport of D-Glucuronate Hesperetin 7-O-Glucuronide (Aglycone Of Hesperidin)
   Hesperetin 7-O-Glucuronide (Aglycone Of Hesperidin) [extracellular space] -> Hesperetin 7-O-Glucuronide (Aglycone Of Hesperidin) [cytosol]
   Genes: 679195.3.783_58.peg

456. beta-glucuronidase reaction product export Hesperetin 7-O-Glucuronide (Aglycone Of Hesperidin)
   Hesperetin 7-O-Glucuronide (Aglycone Of Hesperidin) [cytosol] -> Hesperetin 7-O-Glucuronide (Aglycone Of Hesperidin) [extracellular space]

457. magnesium transport via ABC system, EC 3.6.3.2
   ATP [cytosol] + H2O [cytosol] + magnesium [extracellular space] -> ADP [cytosol] + H+ [cytosol] + magnesium [cytosol] + phosphate [cytosol]

458. magnesium transport in/out via permease (no H+)
   magnesium [cytosol] <-> magnesium [extracellular space]
   Genes: (WP_002516543.1 or WP_002515179.1) or HMPREF9207_RS03315

459. D-ribose transport out via ABC system
   ATP [cytosol] + H2O [cytosol] + D-ribose [cytosol] -> ADP [cytosol] + H+ [cytosol] + phosphate [cytosol] + D-ribose [extracellular space]
   Genes: HMPREF9207_RS07050 and HMPREF9207_RS07040 and HMPREF9207_RS07045 and HMPREF9207_RS07030

460. D-ribose transport via ABC system, EC 3.6.3.17
   ATP [cytosol] + H2O [cytosol] + D-ribose [extracellular space] -> ADP [cytosol] + H+ [cytosol] + phosphate [cytosol] + D-ribose [cytosol]
   Genes: HMPREF9207_RS07040 and HMPREF9207_RS07050 and HMPREF9207_RS07030 and HMPREF9207_RS07045

461. transport of D-Glucuronate N-(2-Methyl-3-Chloro-5-Hydroxyphenyl)-Anthranilic Acid
   N-(2-Methyl-3-Chloro-5-Hydroxyphenyl)-Anthranilic Acid [extracellular space] -> N-(2-Methyl-3-Chloro-5-Hydroxyphenyl)-Anthranilic Acid [cytosol]
   Genes: 679195.3.783_58.peg

462. beta-glucuronidase reaction product export N-(2-Methyl-3-Chloro-5-Hydroxyphenyl)-Anthranilic Acid
   N-(2-Methyl-3-Chloro-5-Hydroxyphenyl)-Anthranilic Acid [cytosol] -> N-(2-Methyl-3-Chloro-5-Hydroxyphenyl)-Anthranilic Acid [extracellular space]